AGORA 1.03 Bacteroides xylanisolvens XB1A: Fructose and mannose metabolism
Organism: Bacteroides xylanisolvens XB1A
15 reactions and 17 genes.

1. D-Fructose 1-Phosphate D-Glyceraldehyde-3-Phosphate-Lyase (FBA2), EC 4.1.2.13
   D-Fructose 1-phosphate ⇌ Dihydroxyacetone phosphate + D-Glyceraldehyde  (cytosol)
   Genes: 657309.4.peg.3679

2. L-fuculose 1-phosphate aldolase (FCLPA), EC 4.1.2.17
   L-Fuculose 1-phosphate ⇌ Dihydroxyacetone phosphate + (S)-lactaldehyde  (cytosol)
   Genes: 657309.4.peg.3140

3. Rhamnulose-1-phosphate aldolase (RMPA), EC 4.1.2.19
   L-Rhamnulose 1-phosphate ⇌ Dihydroxyacetone phosphate + (S)-lactaldehyde  (cytosol)
   Genes: 657309.4.peg.3806

4. L-fucose isomerase (FCI), EC 5.3.1.3
   L-fucose ⇌ L-fuculose  (cytosol)
   Genes: 657309.4.peg.3141

5. L-fuculokinase (FCLK), EC 2.7.1.51
   ATP + L-fuculose → ADP + L-Fuculose 1-phosphate + proton  (cytosol)
   Genes: 657309.4.peg.3139

6. GDP-L-Fucose Synthase (GFUCS), EC 1.1.1.271
   GDP-4-dehydro-6-deoxy-alpha-D-mannose(2-) + proton + Nicotinamide adenine dinucleotide phosphate - reduced → GDP-L-fucose(2-) + Nicotinamide adenine dinucleotide phosphate  (cytosol)
   Genes: 657309.4.peg.4472

7. Hexokinase (D-Mannose:ATP) (HEX4), EC 2.7.1.1, 2.7.1.7
   ATP + D-Mannose → ADP + proton + D-Mannose 6-phosphate  (cytosol)

8. Mannose-6-Phosphate Isomerase (MAN6PI), EC 5.3.1.8
   D-Mannose 6-phosphate ⇌ D-Fructose 6-phosphate  (cytosol)
   Genes: 657309.4.peg.365

9. Phosphomannomutase (PMANM), EC 5.4.2.8
   D-Mannose 1-phosphate ⇌ D-Mannose 6-phosphate  (cytosol)
   Genes: 657309.4.peg.1896

10. Mannose-1-Phosphate Guanylyltransferase (GDP) (MAN1PT2), EC 2.7.7.22
   GDP + proton + D-Mannose 1-phosphate → GDP-alpha-D-mannose(2-) + hydrogenphosphate  (cytosol)
   Genes: 657309.4.peg.4298 or 657309.4.peg.723

11. D-mannitol dehydrogenase (MANAD_D)
   D-Mannitol + Nicotinamide adenine dinucleotide ⇌ D-Fructose + proton + Nicotinamide adenine dinucleotide - reduced  (cytosol)
   Genes: 657309.4.peg.2402

12. Hexokinase (D-Fructose:ATP) (HEX7), EC 2.7.1.1, 2.7.1.4
   ATP + D-Fructose → ADP + D-Fructose 6-phosphate + proton  (cytosol)
   Genes: 657309.4.peg.1345 or 657309.4.peg.202 or 657309.4.peg.2405

13. xylose isomerase (XYLI2), EC 5.3.1.5
   D-glucose ⇌ D-Fructose  (cytosol)
   Genes: 657309.4.peg.4168

14. L-rhamnose isomerase (RMI), EC 5.3.1.14
   L-Rhamnose ⇌ L-Rhamnulose  (cytosol)
   Genes: 657309.4.peg.3804

15. rhamnulokinase (RMK), EC 2.7.1.5
   ATP + L-Rhamnulose → ADP + proton + L-Rhamnulose 1-phosphate  (cytosol)
   Genes: 657309.4.peg.3803

Genes: 657309.4.peg.3679, 657309.4.peg.3141, 657309.4.peg.3139, 657309.4.peg.3140, 657309.4.peg.4472, 657309.4.peg.1345, 657309.4.peg.202, 657309.4.peg.2405, 657309.4.peg.4298, 657309.4.peg.723, 657309.4.peg.365, 657309.4.peg.2402, 657309.4.peg.1896, 657309.4.peg.3804, 657309.4.peg.3803, 657309.4.peg.3806, 657309.4.peg.4168